# Nicotinate and nicotinamide metabolism - Bacillus velezensis JS25R
KEGG pathway bmp00760
Organism: Bacillus velezensis JS25R (Prokaryotes > Bacteria > Bacilli > Bacillus)
The steps and any description are KEGG's general ones. This genome's genes are matched to them by orthology.
Class: Metabolism > Metabolism of cofactors and vitamins

NAD biosynthesis, aspartate => quinolinate => NAD (module M00115, complete in this genome):
(1) L-Aspartate => Iminoaspartate. L-Aspartate + Oxygen <=> Iminoaspartate + Hydrogen peroxide (R00481, EC 1.4.3.16). Catalysed by L-aspartate oxidase: nadB (NG74_02620).
(2) Iminoaspartate => Quinolinate. Quinolinate + 2 H2O + Orthophosphate <=> Iminoaspartate + Glycerone phosphate (R04292, EC 2.5.1.72). Catalysed by quinolinate synthase: nadA (NG74_02618).
(3) Quinolinate => Nicotinate D-ribonucleotide. Nicotinate D-ribonucleotide + Diphosphate + CO2 <=> Quinolinate + 5-Phospho-alpha-D-ribose 1-diphosphate (R03348, EC 2.4.2.19). Catalysed by nicotinate-nucleotide pyrophosphorylase (carboxylating): nadC (NG74_02619).
(4) Nicotinate D-ribonucleotide <=> Deamino-NAD+. ATP + Nicotinate D-ribonucleotide <=> Diphosphate + Deamino-NAD+ (R03005, EC 2.7.7.18). Catalysed by nicotinate-nucleotide adenylyltransferase: nadD (NG74_02500).
(5) Deamino-NAD+ => NAD+. ATP + Deamino-NAD+ + Ammonia <=> AMP + Diphosphate + NAD+ (R00189, EC 6.3.1.5). Catalysed by NAD+ synthase: nadE (NG74_00316).

Further reactions:
  Succinate semialdehyde => Succinate. Succinate semialdehyde + NAD+ + H2O <=> Succinate + NADH + H+ (R00713, EC 1.2.1.16). Catalysed by succinate-semialdehyde dehydrogenase / glutarate-semialdehyde dehydrogenase: gabD (NG74_00393).
  Succinate semialdehyde => Succinate. Succinate semialdehyde + NADP+ + H2O <=> Succinate + NADPH + H+ (R00714, EC 1.2.1.16, 1.2.1.79). Catalysed by succinate-semialdehyde dehydrogenase / glutarate-semialdehyde dehydrogenase: gabD.
  Nicotinate D-ribonucleotide <=> Nicotinate. Nicotinate D-ribonucleotide + Diphosphate + ADP + Orthophosphate <=> Nicotinate + 5-Phospho-alpha-D-ribose 1-diphosphate + ATP + H2O + H+ (R01724, EC 6.3.4.21). Catalysed by nicotinate phosphoribosyltransferase: pncB2 (NG74_03032).
  Nicotinate D-ribonucleotide => Nicotinate D-ribonucleoside. Nicotinate D-ribonucleotide + H2O <=> Nicotinate D-ribonucleoside + Orthophosphate (R03346, EC 3.1.3.5). Catalysed by 5'-nucleotidase: yhcR_1 (NG74_00952); 2',3'-cyclic-nucleotide 2'-phosphodiesterase / 3'-nucleotidase / 5'-nucleotidase: yfkN (NG74_00796).
  Nicotinate D-ribonucleoside <=> Nicotinate. Nicotinate D-ribonucleoside + Orthophosphate <=> Nicotinate + alpha-D-Ribose 1-phosphate + H+ (R02295, EC 2.4.2.1). Catalysed by purine-nucleoside phosphorylase: punA (NG74_02262); purine-nucleoside phosphorylase: deoD (NG74_02022).
  Nicotinamide D-ribonucleotide <=> NAD+. ATP + Nicotinamide D-ribonucleotide <=> Diphosphate + NAD+ (R00137, EC 2.7.7.18). Catalysed by nicotinate-nucleotide adenylyltransferase: nadD.
  NAD+ => NADP+. ATP + NAD+ <=> ADP + NADP+ (R00104, EC 2.7.1.23). Catalysed by NAD+ kinase: ppnK (NG74_01175), ppnK1 (NG74_02794).
  NAD+ => Nicotinamide. NAD+ + Histone N6-acetyl-L-lysine + H2O <=> Nicotinamide + Histone-L-lysine + O-Acetyl-ADP-ribose + H+ (R10633, EC 2.3.1.286). Catalysed by NAD-dependent protein deacetylase/lipoamidase: cobB (NG74_00995).
  NAD+ => Nicotinamide. NAD+ + Protein N6-acetyl-L-lysine + H2O <=> Nicotinamide + Protein lysine + O-Acetyl-ADP-ribose + H+ (R10634, EC 2.3.1.286). Catalysed by NAD-dependent protein deacetylase/lipoamidase: cobB.
  Nicotinamide D-ribonucleotide => Nicotinamide-beta-riboside. Nicotinamide D-ribonucleotide + H2O <=> Nicotinamide-beta-riboside + Orthophosphate (R02323, EC 3.1.3.5). Catalysed by 5'-nucleotidase: yhcR_1; 2',3'-cyclic-nucleotide 2'-phosphodiesterase / 3'-nucleotidase / 5'-nucleotidase: yfkN.
  Nicotinamide-beta-riboside <=> Nicotinamide. Nicotinamide-beta-riboside + Orthophosphate <=> Nicotinamide + alpha-D-Ribose 1-phosphate (R02294, EC 2.4.2.1). Catalysed by purine-nucleoside phosphorylase: punA; purine-nucleoside phosphorylase: deoD.

Modules complete in this genome:
  NAD biosynthesis, aspartate => quinolinate => NAD (M00115)
